O-Antigen nucleotide sugar biosynthesis - Ensifer adhaerens Casida A
KEGG pathway eah00541
Organism: Ensifer adhaerens Casida A (Prokaryotes > Bacteria > Alphaproteobacteria > Ensifer)
Derived from the reference map by orthology, which does not show that the pathway is active here.
Class: Metabolism > Glycan biosynthesis and metabolism

## dTDP-L-Rha biosynthesis, Glc-1P => dTDP-L-Rha (module M00793, complete in this genome)
1) D-Glucose 1-phosphate => dTDP-glucose. dTTP + D-Glucose 1-phosphate <=> Diphosphate + dTDP-glucose (R02328, EC 2.7.7.24). Catalysed by glucose-1-phosphate thymidylyltransferase: FA04_24305.
2) dTDP-glucose => dTDP-4-oxo-6-deoxy-D-glucose. dTDP-glucose <=> dTDP-4-oxo-6-deoxy-D-glucose + H2O (R06513, EC 4.2.1.46). Catalysed by dTDP-glucose 4,6-dehydratase: FA04_24315.
3) dTDP-4-oxo-6-deoxy-D-glucose <=> dTDP-4-dehydro-beta-L-rhamnose (R06514, EC 5.1.3.13). Catalysed by dTDP-4-dehydrorhamnose 3,5-epimerase: FA04_12735, FA04_24320.
4) dTDP-4-dehydro-beta-L-rhamnose => dTDP-L-rhamnose. dTDP-L-rhamnose + NADP+ <=> dTDP-4-dehydro-beta-L-rhamnose + NADPH + H+ (R02777, EC 1.1.1.133). Catalysed by dTDP-4-dehydrorhamnose reductase: FA04_24310.

## CDP-Abe biosynthesis, Glc-1P => CDP-Abe (module M01030, partly present)
1) D-Glucose 1-phosphate <=> CDP-glucose. CTP + D-Glucose 1-phosphate <=> Diphosphate + CDP-glucose (R00956, EC 2.7.7.33). Catalysed by glucose-1-phosphate cytidylyltransferase: FA04_12765, FA04_24925.
2) CDP-glucose => CDP-4-dehydro-6-deoxy-D-glucose. CDP-glucose <=> CDP-4-dehydro-6-deoxy-D-glucose + H2O (R02426, EC 4.2.1.45). Catalysed by CDP-glucose 4,6-dehydratase: FA04_12770.
3) CDP-4-dehydro-6-deoxy-D-glucose => CDP-4-dehydro-3,6-dideoxy-D-glucose. CDP-4-dehydro-3,6-dideoxy-D-glucose + NAD+ + H2O <=> CDP-4-dehydro-6-deoxy-D-glucose + NADH + H+ (R03391, EC 1.17.1.1). Catalysed by CDP-4-dehydro-6-deoxyglucose reductase, E1: FA04_24935. Alternatively: CDP-4-dehydro-3,6-dideoxy-D-glucose + NADP+ + H2O <=> CDP-4-dehydro-6-deoxy-D-glucose + NADPH + H+ (R03392, EC 1.17.1.1). Catalysed by CDP-4-dehydro-6-deoxyglucose reductase, E1: FA04_24935.
4) CDP-4-dehydro-3,6-dideoxy-D-glucose => CDP-abequose. Reaction R08711. No gene is listed for this step.

## CMP-KDO biosynthesis, ribulose-5P => CMP-KDO (module M00063, partly present)
1) D-Ribulose 5-phosphate <=> D-Arabinose 5-phosphate. D-Arabinose 5-phosphate <=> D-Ribulose 5-phosphate (R01530, EC 5.3.1.13). Catalysed by arabinose-5-phosphate isomerase: FA04_01030.
2) D-Arabinose 5-phosphate => 3-Deoxy-D-manno-octulosonate 8-phosphate. 3-Deoxy-D-manno-octulosonate 8-phosphate + Orthophosphate <=> Phosphoenolpyruvate + D-Arabinose 5-phosphate + H2O (R03254, EC 2.5.1.55). Catalysed by 2-dehydro-3-deoxyphosphooctonate aldolase (KDO 8-P synthase): FA04_06020.
3) 3-Deoxy-D-manno-octulosonate 8-phosphate => 3-Deoxy-D-manno-octulosonate. Reaction R03350. No gene is listed for this step.
4) 3-Deoxy-D-manno-octulosonate => CMP-3-deoxy-D-manno-octulosonate. CTP + 3-Deoxy-D-manno-octulosonate <=> Diphosphate + CMP-3-deoxy-D-manno-octulosonate (R03351, EC 2.7.7.38). Catalysed by 3-deoxy-manno-octulosonate cytidylyltransferase (CMP-KDO synthetase): FA04_18655.

## Further reactions
  UDP-glucose => UDP-glucuronate. UDP-glucose + H2O + 2 NAD+ <=> UDP-glucuronate + 2 NADH + 2 H+ (R00286, EC 1.1.1.22). Catalysed by UDPglucose 6-dehydrogenase: FA04_04035.
  N-Acetyl-D-mannosamine => N-Acetyl-D-mannosamine 6-phosphate. ATP + N-Acetyl-D-mannosamine <=> ADP + N-Acetyl-D-mannosamine 6-phosphate (R02705, EC 2.7.1.60). Catalysed by N-acetylmannosamine-6-phosphate 2-epimerase / N-acetylmannosamine kinase: FA04_30740.
  UDP-N-acetyl-alpha-D-glucosamine => UDP-N-acetyl-2-amino-2-deoxy-D-glucuronate. UDP-N-acetyl-alpha-D-glucosamine + 2 NAD+ + H2O <=> UDP-N-acetyl-2-amino-2-deoxy-D-glucuronate + 2 NADH + 2 H+ (R00421, EC 1.1.1.136). Catalysed by UDP-N-acetyl-D-glucosamine dehydrogenase: FA04_21755.
  D-Mannose 1-phosphate <=> GDP-mannose. GTP + D-Mannose 1-phosphate <=> Diphosphate + GDP-mannose (R00885, EC 2.7.7.13). Catalysed by mannose-1-phosphate guanylyltransferase: FA04_16460.
  D-Glucose 1-phosphate <=> UDP-glucose. UTP + D-Glucose 1-phosphate <=> Diphosphate + UDP-glucose (R00289, EC 2.7.7.9). Catalysed by UTP--glucose-1-phosphate uridylyltransferase: FA04_15220, FA04_24045.
  N-Acetyl-alpha-D-glucosamine 1-phosphate => UDP-N-acetyl-alpha-D-glucosamine. UTP + N-Acetyl-alpha-D-glucosamine 1-phosphate <=> Diphosphate + UDP-N-acetyl-alpha-D-glucosamine (R00416, EC 2.7.7.23). Catalysed by bifunctional UDP-N-acetylglucosamine pyrophosphorylase / glucosamine-1-phosphate N-acetyltransferase: FA04_06840.

## Modules complete in this genome
  dTDP-L-Rha biosynthesis, Glc-1P => dTDP-L-Rha (M00793)
